AGORA2 Campylobacter jejuni subsp jejuni DFVF1099: Ubiquinone and other terpenoid-quinone biosynthesis
Organism: Campylobacter jejuni subsp jejuni DFVF1099
19 reactions and 9 genes.

reaction | equation | compartment | EC | gene rule | PMID
AMMQT8r: S-adenosylmethione:2-demthylmenaquinone methyltransferase (menaquinone 8) | 2-Demethylmenaquinone 8 + S-Adenosyl-L-methionine <=> S-Adenosyl-L-homocysteine + proton + Menaquinone 8 | cytosol | - | 691336.3.72.peg | -
CHDHR: Chorismate dehydratase | chorismate => 3-[(1-Carboxyvinyl)oxy]benzoate + Water | cytosol | - | 691336.3.56.peg | -
ADXFTSNT: Aminodeoxyfutalosine synthase | 3-[(1-Carboxyvinyl)oxy]benzoate + S-Adenosyl-L-methionine + Water => 6-Amino-6-deoxyfutalosine + Bicarbonate + L-methionine | cytosol | - | 691336.3.408.peg | -
ADXFTDA: Aminodeoxyfutalosine deaminase | 6-Amino-6-deoxyfutalosine + Water => Futalosinate + Ammonium | cytosol | - | 691336.3.1479.peg | -
FTHD: Futalosine hydrolase | Futalosinate + Water => Dehypoxanthine futalosinate + Hypoxanthine | cytosol | - | 691336.3.1479.peg | -
DXFTOR: Dehypoxanthine futalosine:S-adenosyl-L-methionine oxidoreductase (cyclizing) | S-Adenosyl-L-methionine + Dehypoxanthine futalosinate => Cyclic dehypoxanthine futalosine + 5-Deoxyadenosine + proton + L-methionine | cytosol | - | 691336.3.256.peg | -
DH6NPHS: 1,4-dihydroxy-6-naphthoate synthase (predicted reaction) | Cyclic dehypoxanthine futalosine => 1,4-dihydroxy-6-naphthoate + D-Glyceraldehyde | cytosol | - | 691336.3.766.peg | -
DH6NAOT4: 1,4-dihydroxy-6-naphthoate octaprenyltransferase (predicted reaction) | 1,4-dihydroxy-6-naphthoate + proton + all-trans-Octaprenyl diphosphate => 2-Demethylmenaquinol 8 + Carbon dioxide + Diphosphate | cytosol | - | 691336.3.668.peg or 691336.3.1076.peg | -
AMMQLT8: S-adenosylmethione:2-demthylmenaquinole methyltransferase (menaquinone 8) | 2-Demethylmenaquinol 8 + S-Adenosyl-L-methionine => S-Adenosyl-L-homocysteine + proton + Menaquinol 8 | cytosol | 2.1.1.163 | - | -
ADXFTNS: Aminodeoxyfutalosine nucleosidase | 6-Amino-6-deoxyfutalosine + Water => Adenine + Dehypoxanthine futalosinate + proton | cytosol | - | 691336.3.1479.peg | -
CHRPL: Chorismate pyruvate lyase | chorismate => 4-hydroxybenzoate + Pyruvate | cytosol | 4.1.3.40 | - | -
HBZOPT: Hydroxybenzoate octaprenyltransferase | 4-hydroxybenzoate + all-trans-Octaprenyl diphosphate => 3-Octaprenyl-4-hydroxybenzoate + Diphosphate | cytosol | 2.5.1.39 | - | -
OPHBDC: Octaprenyl-hydroxybenzoate decarboxylase | 3-Octaprenyl-4-hydroxybenzoate + proton => 2-Octaprenylphenol + Carbon dioxide | cytosol | 4.1.1.- | 691336.3.1440_6.peg | -
OPHHX3: 2-Octaprenylphenol hydroxylase (anaerobic) | 2-Octaprenylphenol + 2 ATP + 3 Water + Nicotinamide adenine dinucleotide => 2-Octaprenyl-6-hydroxyphenol + 2 ADP + 3 proton + Nicotinamide adenine dinucleotide - reduced + 2 hydrogenphosphate | cytosol | - | - | -
OHPHM: 2-octaprenyl-6-hydroxyphenol methylase | 2-Octaprenyl-6-hydroxyphenol + S-Adenosyl-L-methionine => 2-Octaprenyl-6-methoxyphenol + S-Adenosyl-L-homocysteine + proton | cytosol | 2.1.1.222, 2.1.1.64 | - | -
OMPHHX3: 2-octaprenyl-6-methoxyphenol hydroxylase (anaerobic) | 2-Octaprenyl-6-methoxyphenol + 2 ATP + 3 Water + Nicotinamide adenine dinucleotide => 2-Octaprenyl-6-methoxy-1,4-benzoquinol + 2 ADP + 3 proton + Nicotinamide adenine dinucleotide - reduced + 2 hydrogenphosphate | cytosol | 1.14.13.- | - | -
OMBZLM: 2-Octaprenyl-6-methoxy-benzoquinol methylase | 2-Octaprenyl-6-methoxy-1,4-benzoquinol + S-Adenosyl-L-methionine => 2-Octaprenyl-3-methyl-6-methoxy- 1,4-benzoquinol + S-Adenosyl-L-homocysteine + proton | cytosol | 2.1.1.201 | - | -
OMMBLHX3: 2-Octaprenyl-3-methyl-6-methoxy-1,4-benzoquinol hydroxylase (anaerobic) | 2-Octaprenyl-3-methyl-6-methoxy- 1,4-benzoquinol + 2 ATP + 3 Water + Nicotinamide adenine dinucleotide => 2-Octaprenyl-3-methyl-5-hydroxy-6-methoxy-1,4-benzoquinol + 2 ADP + 3 proton + Nicotinamide adenine dinucleotide - reduced + 2 hydrogenphosphate | cytosol | 1.14.13.- | - | -
DMQMT: 3-Dimethylubiquinonol 3-methyltransferase | 2-Octaprenyl-3-methyl-5-hydroxy-6-methoxy-1,4-benzoquinol + S-Adenosyl-L-methionine => S-Adenosyl-L-homocysteine + proton + Ubiquinol-8 | cytosol | 2.1.1.64 | - | -

Genes: 691336.3.1479.peg, 691336.3.408.peg, 691336.3.72.peg, 691336.3.56.peg, 691336.3.668.peg, 691336.3.1076.peg, 691336.3.766.peg, 691336.3.256.peg, 691336.3.1440_6.peg